iJO1366 (benit005/ADI_pathway): genome-scale metabolic model of Escherichia coli str. K-12 substr. MG1655
File iJO1366.xml in the GitHub repository benit005/ADI_pathway.

The model has 2583 reactions, 1806 metabolites and 1366 genes. Metabolites by compartment: cytosol 1039, periplasm 442, extracellular space 325.
The model file names no subsystems; reactions are grouped by the subsystem or pathway that their identifiers have in BiGG, VMH, KEGG or MetaCyc, so a group may be only a fragment of its pathway.

Subsystems (reactions, genes):
- Transport, Inner Membrane: 332, 248
- Exchange and demand reactions: 315, 0
- Transport, Outer Membrane Porin: 270, 7
- Glycerophospholipid metabolism: 248, 26
- Cofactor and Prosthetic Group Biosynthesis: 219, 179
- Alternate Carbon Metabolism: 194, 178
- Nucleotide Salvage Pathway: 139, 77
- Cell Envelope Biosynthesis: 134, 53
- Inorganic Ion Transport and Metabolism: 112, 82
- Lipopolysaccharide Biosynthesis / Recycling: 71, 56
- Oxidative Phosphorylation: 52, 99
- Transport, Outer Membrane: 46, 24
- Membrane Lipid Metabolism: 41, 15
- Arginine and proline metabolism: 40, 41
- Murein Recycling: 38, 29
- Purine and Pyrimidine Biosynthesis: 25, 22
- Tyrosine, Tryptophan, and Phenylalanine Metabolism: 23, 24
- tRNA charging: 22, 24
- Glycolysis / Gluconeogenesis: 22, 33
- Threonine and Lysine Metabolism: 19, 20
- Valine, leucine, and isoleucine metabolism: 16, 15
- Nitrogen metabolism: 15, 19
- Methionine Metabolism: 15, 15
- Murein Biosynthesis: 15, 10
- Citric Acid Cycle: 14, 22
- Glycine and Serine Metabolism: 14, 15
- Cysteine Metabolism: 13, 25
- Pentose phosphate pathway: 12, 15
- Pyruvate metabolism: 10, 39
- Histidine metabolism: 10, 9
- Methylglyoxal Metabolism: 9, 8
- Alanine and Aspartate Metabolism: 9, 12
- Folate Metabolism: 9, 10
- Anaplerotic Reactions: 8, 10
- Intracellular demand: 6, 0
- Glutamate metabolism: 6, 11
- Reactions with no subsystem: 5, 10
- Biomass and maintenance functions: 4, 2
- Glyoxylate Metabolism: 4, 4
- C4 photosynthetic carbon assimilation cycle, NAD-ME type: 2, 0
- C4 photosynthetic carbon assimilation cycle, NADP-ME type: 2, 0
- Alternate Carbon: 2, 1
- ROS Detoxification: 2, 4
- Transport: 2, 2
- glycerol degradation I: 1, 0
- sulfoquinovose degradation V: 1, 0
- arsenic detoxification (mammals): 1, 0
- type IV lipoteichoic acid biosynthesis (S. pneumoniae): 1, 0
- Benzoate degradation: 1, 1
- gamma-butyrobetaine degradation I: 1, 0
- Glycine, serine and threonine metabolism: 1, 1
- Alternate Carbon and Nitrogen source, Amines and Polyamines Metabolism: 1, 1
- Other Amino Acid Metabolism: 1, 1
- Sulfite metabolism: 1, 1
- Iron uptake and metabolism: 1, 3
- Butanoate metabolism: 1, 2
- Glutathione metabolism: 1, 1
- Nucleotides and nucleic acids: 1, 0
- Selenoamino acid metabolism: 1, 1
- superoxide radicals degradation: 1, 1
- Cofactor and Prosthetic Group Metabolism: 1, 4

Biomass reaction E. coli biomass objective function (iJO1366) - WT - with 53.95 GAM estimate: 0.000223 10-Formyltetrahydrofolate [cytosol] + 0.000223 2-Demethylmenaquinol 8 [cytosol] + 2.5e-05 [2Fe-2S] iron-sulfur cluster [cytosol] + 0.000248 [4Fe-4S] iron-sulfur cluster [cytosol] + 0.000223 5-Methyltetrahydrofolate [cytosol] + 0.000279 Acetyl-CoA [cytosol] + 0.000223 Adenosylcobalamin [cytosol] + 0.499149 L-Alanine [cytosol] + 0.000223 S-Adenosyl-L-methionine [cytosol] + 0.28742 L-Arginine [cytosol] + 0.234232 L-Asparagine [cytosol] + 0.234232 L-Aspartate [cytosol] + 54.12 ATP [cytosol] + 0.000116 Bis-molybdopterin guanine dinucleotide [cytosol] + 2e-06 Biotin [cytosol] + 0.004952 Calcium [cytosol] + 0.000223 Chorismate [cytosol] + 0.004952 Chloride [cytosol] + 0.002944 Cardiolipin (tetrahexadecanoyl, n-C16:0) [periplasm] + 0.00229 Cardiolipin (tetrahexadec-9-enoyl, n-C16:1) [periplasm] + 0.00118 Cardiolipin (tetraoctadec-11-enoyl, n-C18:1) [periplasm] + 0.000168 Coenzyme A [cytosol] + 2.4e-05 Co2+ [cytosol] + 0.008151 Core oligosaccharide lipid A [extracellular space] + 0.129799 CTP [cytosol] + 0.000674 Copper [cytosol] + 0.088988 L-Cysteine [cytosol] + 0.024805 DATP [cytosol] + 0.025612 DCTP [cytosol] + 0.025612 DGTP [cytosol] + 0.024805 DTTP [cytosol] + 0.000223 Enterochelin [cytosol] + 0.000223 Flavin adenine dinucleotide oxidized [cytosol] + 0.006388 Fe2+ [cytosol] + 0.007428 Iron (Fe3+) [cytosol] + 0.255712 L-Glutamine [cytosol] + 0.255712 L-Glutamate [cytosol] + 0.595297 Glycine [cytosol] + 0.154187 Glycogen [cytosol] + 0.000223 Reduced glutathione [cytosol] + 0.209121 GTP [cytosol] + 48.7529 H2O [cytosol] + 0.000223 Heme O [cytosol] + 0.092056 L-Histidine [cytosol] + 0.282306 L-Isoleucine [cytosol] + 0.18569 Potassium [cytosol] + 0.437778 L-Leucine [cytosol] + 3e-06 Lipoate (protein bound) [cytosol] + 0.333448 L-Lysine [cytosol] + 3.1e-05 Malonyl CoA [cytosol] + 0.149336 L-Methionine [cytosol] + 0.008253 Magnesium [cytosol] + 0.000223 5,10-Methylenetetrahydrofolate [cytosol] + 0.000658 Manganese [cytosol] + 7e-06 Molybdate [cytosol] + 7e-06 Molybdopterin cytosine dinucleotide [cytosol] + 7e-06 Molybdopterin guanine dinucleotide [cytosol] + 0.000223 Menaquinol 8 [cytosol] + 0.001345 Two linked disacharide tripeptide murein units (uncrosslinked, middle of chain) [periplasm] + 0.000605 Two disacharide linked murein units, tripeptide crosslinked tetrapeptide (A2pm->D-ala) (middle of chain) [periplasm] + 0.005381 Two linked disacharide tetrapeptide murein units (uncrosslinked, middle of chain) [periplasm] + 0.005448 Two disacharide linked murein units, tetrapeptide corsslinked tetrapeptide (A2pm->D-ala) (middle of chain) [periplasm] + 0.000673 Three disacharide linked murein units (tetrapeptide crosslinked tetrapeptide (A2pm->D-ala) & tetrapeptide corsslinked tetrapeptide (A2pm->D-ala)) (middle of chain) [periplasm] + 0.001787 Nicotinamide adenine dinucleotide [cytosol] + 4.5e-05 Nicotinamide adenine dinucleotide - reduced [cytosol] + 0.000112 Nicotinamide adenine dinucleotide phosphate [cytosol] + 0.000335 Nicotinamide adenine dinucleotide phosphate - reduced [cytosol] + 0.012379 Ammonium [cytosol] + 0.000307 Nickel [cytosol] + 0.012366 Phosphatidylethanolamine (dihexadecanoyl, n-C16:0) [cytosol] + 0.031798 Phosphatidylethanolamine (dihexadecanoyl, n-C16:0) [periplasm] + 0.009618 Phosphatidylethanolamine (dihexadec-9enoyl, n-C16:1) [cytosol] + 0.024732 Phosphatidylethanolamine (dihexadec-9enoyl, n-C16:1) [periplasm] + 0.004957 Phosphatidylethanolamine (dioctadec-11-enoyl, n-C18:1) [cytosol] + 0.012747 Phosphatidylethanolamine (dioctadec-11-enoyl, n-C18:1) [periplasm] + 0.005707 Phosphatidylglycerol (dihexadecanoyl, n-C16:0) [cytosol] + 0.004892 Phosphatidylglycerol (dihexadecanoyl, n-C16:0) [periplasm] + 0.004439 Phosphatidylglycerol (dihexadec-9-enoyl, n-C16:1) [cytosol] + 0.003805 Phosphatidylglycerol (dihexadec-9-enoyl, n-C16:1) [periplasm] + 0.002288 Phosphatidylglycerol (dioctadec-11-enoyl, n-C18:1) [cytosol] + 0.001961 Phosphatidylglycerol (dioctadec-11-enoyl, n-C18:1) [periplasm] + 0.180021 L-Phenylalanine [cytosol] + 0.000223 Protoheme [cytosol] + 0.214798 L-Proline [cytosol] + 0.03327 Putrescine [cytosol] + 0.000223 Pyridoxal 5'-phosphate [cytosol] + 0.000223 Ubiquinol-8 [cytosol] + 0.000223 Riboflavin [cytosol] + 0.209684 L-Serine [cytosol] + 0.000223 Siroheme [cytosol] + 0.004126 Sulfate [cytosol] + 0.006744 Spermidine [cytosol] + 9.8e-05 Succinyl-CoA [cytosol] + 0.000223 5,6,7,8-Tetrahydrofolate [cytosol] + 0.000223 Thiamine diphosphate [cytosol] + 0.246506 L-Threonine [cytosol] + 0.055234 L-Tryptophan [cytosol] + 0.133993 L-Tyrosine [cytosol] + 5.5e-05 Undecaprenyl diphosphate [cytosol] + 0.140101 UTP [cytosol] + 0.411184 L-Valine [cytosol] + 0.000324 Zinc [cytosol] => 53.95 ADP [cytosol] + 53.95 H+ [cytosol] + 53.9459 Phosphate [cytosol] + 0.749831 Diphosphate [cytosol]

Biomass reaction E. coli biomass objective function (iJO1366) - core - with 53.95 GAM estimate: 0.000223 10-Formyltetrahydrofolate [cytosol] + 2.6e-05 [2Fe-2S] iron-sulfur cluster [cytosol] + 0.000223 2-Octaprenyl-6-hydroxyphenol [cytosol] + 0.00026 [4Fe-4S] iron-sulfur cluster [cytosol] + 0.513689 L-Alanine [cytosol] + 0.000223 S-Adenosyl-L-methionine [cytosol] + 0.295792 L-Arginine [cytosol] + 0.241055 L-Asparagine [cytosol] + 0.241055 L-Aspartate [cytosol] + 54.1248 ATP [cytosol] + 0.000122 Bis-molybdopterin guanine dinucleotide [cytosol] + 2e-06 Biotin [cytosol] + 0.005205 Calcium [cytosol] + 0.005205 Chloride [cytosol] + 0.000576 Coenzyme A [cytosol] + 2.5e-05 Co2+ [cytosol] + 0.133508 CTP [cytosol] + 0.000709 Copper [cytosol] + 0.09158 L-Cysteine [cytosol] + 0.026166 DATP [cytosol] + 0.027017 DCTP [cytosol] + 0.027017 DGTP [cytosol] + 0.026166 DTTP [cytosol] + 0.000223 Flavin adenine dinucleotide oxidized [cytosol] + 0.006715 Fe2+ [cytosol] + 0.007808 Iron (Fe3+) [cytosol] + 0.26316 L-Glutamine [cytosol] + 0.26316 L-Glutamate [cytosol] + 0.612638 Glycine [cytosol] + 0.215096 GTP [cytosol] + 48.6015 H2O [cytosol] + 0.094738 L-Histidine [cytosol] + 0.290529 L-Isoleucine [cytosol] + 0.195193 Potassium [cytosol] + 0.019456 KDO(2)-lipid IV(A) [extracellular space] + 0.450531 L-Leucine [cytosol] + 0.343161 L-Lysine [cytosol] + 0.153686 L-Methionine [cytosol] + 0.008675 Magnesium [cytosol] + 0.000223 5,10-Methylenetetrahydrofolate [cytosol] + 0.000691 Manganese [cytosol] + 7e-06 Molybdate [cytosol] + 0.013894 Two disacharide linked murein units, pentapeptide crosslinked tetrapeptide (A2pm->D-ala) (middle of chain) [periplasm] + 0.001831 Nicotinamide adenine dinucleotide [cytosol] + 0.000447 Nicotinamide adenine dinucleotide phosphate [cytosol] + 0.013013 Ammonium [cytosol] + 0.000323 Nickel [cytosol] + 0.017868 Phosphatidylethanolamine (dihexadecanoyl, n-C16:0) [cytosol] + 0.045946 Phosphatidylethanolamine (dihexadecanoyl, n-C16:0) [periplasm] + 0.054154 Phosphatidylethanolamine (dihexadec-9enoyl, n-C16:1) [cytosol] + 0.02106 Phosphatidylethanolamine (dihexadec-9enoyl, n-C16:1) [periplasm] + 0.185265 L-Phenylalanine [cytosol] + 0.000223 Protoheme [cytosol] + 0.221055 L-Proline [cytosol] + 0.000223 Pyridoxal 5'-phosphate [cytosol] + 0.000223 Riboflavin [cytosol] + 0.215792 L-Serine [cytosol] + 0.000223 Siroheme [cytosol] + 0.004338 Sulfate [cytosol] + 0.000223 5,6,7,8-Tetrahydrofolate [cytosol] + 0.000223 Thiamine diphosphate [cytosol] + 0.253687 L-Threonine [cytosol] + 0.056843 L-Tryptophan [cytosol] + 0.137896 L-Tyrosine [cytosol] + 5.5e-05 Undecaprenyl diphosphate [cytosol] + 0.144104 UTP [cytosol] + 0.423162 L-Valine [cytosol] + 0.000341 Zinc [cytosol] => 53.95 ADP [cytosol] + 53.95 H+ [cytosol] + 53.9457 Phosphate [cytosol] + 0.773903 Diphosphate [cytosol]